Pyrimidine metabolism in Faucicola osloensis
Subsystem of 34062.3 (emmamglass/ProbioticsAndWomensHealth), a genome-scale metabolic model of Faucicola osloensis. It holds 48 reactions and 49 genes.
The model file names no subsystems; reactions are grouped by the subsystem or pathway that their identifiers have in BiGG, VMH, KEGG or MetaCyc, so a group may be only a fragment of its pathway.
The model names genes by KEGG entries, such as asoc:CB4_00714. These are probably homologs, not this organism's own genes.

reaction | equation | compartment | EC | gene rule | PMID
rxn38060_c: CARBPSYN-RXN | H2CO3 + H2O + 2 ATP + L-Glutamine -> Carbamoylphosphate + 2 ADP + Phosphate + L-Glutamate + 2 H+ | cytosol | 6.3.5.5 | asoc:CB4_00714 or mos:AXE82_08700 or mos:AXE82_08710 or haxi:HAALTHF_04080n | -
rxn35448_c: ASPCARBTRANS-RXN | L-Aspartate + Carbamoylphosphate -> Phosphate + H+ + N-Carbamoyl-L-aspartate | cytosol | 2.1.3.2 | mos:AXE82_00560 | -
rxn35449_c: Dihydroorotase | N-Carbamoyl-L-aspartate + H+ <-> S-Dihydroorotate + H2O | cytosol | 3.5.2.3 | mos:AXE82_03060 or mos:AXE82_00565 | -
rxn31423_c: (S)-dihydroorotate:quinone oxidoreductase | Chinone + S-Dihydroorotate <-> Orotate + Quinol | cytosol | 1.3.5.2 | mos:AXE82_01115 | -
rxn01361_c: (S)-Dihydroorotate:Nad+ Oxidoreductase | NAD + S-Dihydroorotate <-> NADH + H+ + Orotate | cytosol | 1.3.1.14, 1.3.3.2 | abi:Aboo_0832 | -
rxn38243_c: OPRT | PPi + H+ + Orotidylic acid <-> PRPP + Orotate | cytosol | 2.4.2.10 | mos:AXE82_05755 | -
rxn29942_c: UMP diphosphorylase | Uracil + PRPP -> PPi + H+ + UMP | cytosol | 2.4.2.9 | mos:AXE82_03405 | -
rxn31059_c: Rxnqt-4150 | H2O + UMP -> Uridine + Phosphate | cytosol | 3.1.3.5 | chon:NIES4102_28020 or mdv:C5Q96_06450 or bana:BARAN1_0251 or mos:AXE82_06475 | -
rxn01366_c: Uridine:Phosphate Alpha-D-Ribosyltransferase | Phosphate + Uridine <-> Uracil + Ribose 1-phosphate | cytosol | 2.4.2.2, 2.4.2.3 | mos:AXE82_05505 or mos:AXE82_00870 | -
rxn16776_c: Uracil,Fmnh2:Oxygen Oxidoreductase (Uracil Hydroxylating, Ring-Opening) | O2 + Uracil + FMNH2 -> (2Z)-3-(carbamoylamino)prop-2-eneperoxoic acid + FMN | cytosol | 1.14.99.46 | mos:AXE82_11210 or mos:AXE82_11195 or mos:AXE82_10625 | -
rxn16794_c: (Z)-3-ureidoacrylate-peracid amidohydrolase | (2Z)-3-(carbamoylamino)prop-2-eneperoxoic acid + H2O <-> (2Z)-3-aminoprop-2-eneperoxoic acid + H+ + Carbamate | cytosol | 3.5.1.-, 3.5.1.110 | mos:AXE82_11205 | -
rxn01648_c: Cytidine:orthophosphate alpha-D-ribosyltransferase | Cytosine + Ribose 1-phosphate -> Phosphate + Cytidine | cytosol | 2.4.2.2 | mos:AXE82_05505 or mos:AXE82_00870 | -
rxn32095_c: Ump Kinase | ATP + H+ + UMP <-> ADP + UDP | cytosol | 2.7.4.14, 2.7.4.22, 2.7.4.4 | mos:AXE82_00650 or mos:AXE82_10260 | -
rxn16149_c: 3-Hydroxypropionate:Nadp+ Oxidoreductase | Hydracrylic acid + NADP <-> 3-Oxopropanoate + NADPH + H+ | cytosol | 1.1.1.-, 1.1.1.298 | mos:AXE82_11230 or mos:AXE82_09505 or mos:AXE82_11180 or dav:DESACE_04070 | -
rxn16829_c: R09983 | (2Z)-3-aminoprop-2-enoate + H2O + H+ <-> NH3 + 3-Oxopropanoate | cytosol | 3.5.1.- | mos:AXE82_11225 | -
rxn29952_c: 5'-Nucleotidase (Dcmp) | dCMP + H2O -> Deoxycytidine + Phosphate | cytosol | 3.1.3.-, 3.1.3.5 | chon:NIES4102_28020 or mdv:C5Q96_06450 or bana:BARAN1_0251 or mos:AXE82_06475 | -
rxn19341_c: 2',3'-Cyclic UMP 3'-nucleotidohydrolase | 2',3'-Cyclic UMP + H2O <-> 3'-UMP + H+ | cytosol | 3.1.4.16 | chon:NIES4102_28020 or mos:AXE82_06380 | -
rxn17767_c: 3'-nucleotidase (3'-UMP) | H2O + 3'-UMP -> Phosphate + Uridine | cytosol | 3.1.3.6 | chon:NIES4102_28020 or mos:AXE82_06380 | -
rxn32982_c: Cytidine-5'-Monophosphate Phosphohydrolase | H2O + CMP -> Cytidine + Phosphate | cytosol | 3.1.3.5, 3.1.3.91 | chon:NIES4102_28020 or mdv:C5Q96_06450 or bana:BARAN1_0251 or mos:AXE82_06475 | -
rxn19340_c: 2',3'-Cyclic CMP 3'-nucleotidohydrolase | 2',3'-Cyclic CMP + H2O <-> 3'-CMP + H+ | cytosol | 3.1.4.16 | chon:NIES4102_28020 or mos:AXE82_06380 | -
rxn17766_c: 3'-nucleotidase (3'-cMP) | H2O + 3'-CMP -> Phosphate + Cytidine | cytosol | 3.1.3.6 | chon:NIES4102_28020 or mos:AXE82_06380 | -
rxn16826_c: Ureidoacrylate Amidohydrolase | (2Z)-3-(carbamoylamino)prop-2-enoate + H2O -> (2Z)-3-aminoprop-2-enoate + H+ + Carbamate | cytosol | 3.5.1.110 | mos:AXE82_11205 | -
rxn29978_c: Udpglucose Pyrophosphohydrolase | H2O + UDP-glucose -> Glucose-1-phosphate + 2 H+ + UMP | cytosol | 3.6.1.45, 3.6.1.8, 3.6.1.9 | mos:AXE82_07590 or hco:LOKO_01610 | -
rxn33550_c: ATP:UDP phosphotransferase | ATP + UDP <-> ADP + UTP | cytosol | 2.7.4.6 | mos:AXE82_09330 | -
rxn33242_c: CTP synthase | UTP + H2O + ATP + L-Glutamine -> CTP + ADP + Phosphate + L-Glutamate + 2 H+ | cytosol | 6.3.4.2 | mos:AXE82_08855 | -
rxn00407_c: CTP aminohydrolase | H2O + CTP + H+ <-> NH3 + UTP | cytosol | 3.5.4.13 | mos:AXE82_00005 | -
rxn32058_c: Utp:Ammonia Ligase (Adp-Forming) | ATP + NH3 + UTP -> ADP + Phosphate + CTP + 2 H+ | cytosol | 6.3.4.2 | mos:AXE82_08855 | -
rxn00367_c: Ctp Diphosphohydrolase (Diphosphate-Forming) | CTP + H2O -> PPi + CMP + 2 H+ | cytosol | 3.6.1.-, 3.6.1.65, 3.6.1.8 | mos:AXE82_07590 or hco:LOKO_01610 | -
rxn32981_c: ATP:CDP phosphotransferase | ATP + CDP <-> ADP + CTP | cytosol | 2.7.4.6 | mos:AXE82_09330 | -
rxn00463_c: Uridine triphosphate pyrophosphohydrolase | H2O + UTP -> PPi + 2 H+ + UMP | cytosol | 3.6.1.19, 3.6.1.8 | mos:AXE82_07590 or hco:LOKO_01610 | -
rxn00107_c: Atp:2'-Deoxy-5-Hydroxymethylcytidine-5'-Diphosphate Phosphotransferase | 2'-Deoxy-5-hydroxymethylcytidine-5'-diphosphate + ATP <-> 2'-Deoxy-5-hydroxymethylcytidine-5'-triphosphate + ADP | cytosol | 2.7.4.6 | mos:AXE82_09330 | -
rxn27766_c: Cytidylate Kinase | ATP + CMP + H+ <-> ADP + CDP | cytosol | 2.7.4.14, 2.7.4.25 | mos:AXE82_10260 | -
rxn30430_c: 2'-Deoxycytidine diphosphate:oxidized-thioredoxin 2'-oxidoreductase | CDP + trdrd <-> dCDP + H2O + trdox | cytosol | 1.17.4.1 | mos:AXE82_02460 or mos:AXE82_02605 | -
rxn32308_c: Dcdp Phosphotransferase | ATP + dCDP <-> ADP + dCTP | cytosol | 2.7.4.6 | mos:AXE82_09330 | -
rxn32567_c: Dctp Deaminase | dCTP + H2O + H+ <-> dUTP + NH3 | cytosol | 3.5.4.13 | mos:AXE82_00005 | -
rxn32257_c: Dutp Pyrophosphatase | H2O + dUTP -> dUMP + PPi + 2 H+ | cytosol | 3.6.1.19, 3.6.1.23 | apo:Arcpr_1850 or pbq:C3V37_07720 or gct:GC56T3_0826 or mos:AXE82_09880 or mos:AXE82_06260 | -
rxn29956_c: 5'-Nucleotidase (Dump) | H2O + dUMP -> Deoxyuridine + Phosphate | cytosol | 3.1.3.5 | chon:NIES4102_28020 or mdv:C5Q96_06450 or bana:BARAN1_0251 or mos:AXE82_06475 | -
rxn32556_c: 5,10-Methylenetetrahydrofolate:dUMP C-methyltransferase | 5-10-Methylenetetrahydrofolate + dUMP -> dTMP + Dihydrofolate | cytosol | 2.1.1.45 | mos:AXE82_08185 | -
rxn29955_c: 5'-nucleotidase (dTMP) | dTMP + H2O -> Thymidine + Phosphate | cytosol | 3.1.3.35, 3.1.3.5 | chon:NIES4102_28020 or mdv:C5Q96_06450 or bana:BARAN1_0251 or mos:AXE82_06475 | -
rxn01146_c: Thymidine:Phosphate Deoxy-Alpha-D-Ribosyltransferase | Phosphate + Thymidine <-> deoxyribose-1-phosphate + Thymine | cytosol | 2.4.2.2, 2.4.2.4 | mos:AXE82_05505 or mos:AXE82_00870 | -
rxn33672_c: Thymidylate Kinase | ATP + H+ + dTMP <-> dTDP + ADP | cytosol | 2.7.4.12, 2.7.4.13, 2.7.4.9 | mos:AXE82_08630 | -
rxn32898_c: Dtdp Phosphotransferase | ATP + dTDP <-> TTP + ADP | cytosol | 2.7.4.6 | mos:AXE82_09330 | -
rxn30447_c: ATP:dUMP phosphotransferase | ATP + H+ + dUMP <-> ADP + dUDP | cytosol | 2.7.4.4, 2.7.4.9 | mos:AXE82_08630 | -
rxn30431_c: 2'-Deoxyuridine 5'-diphosphate:oxidized-thioredoxin | UDP + trdrd <-> dUDP + H2O + trdox | cytosol | 1.17.4.1 | mos:AXE82_02460 or mos:AXE82_02605 | -
rxn33340_c: Dudp Phosphotransferase | ATP + dUDP <-> ADP + dUTP | cytosol | 2.7.4.6 | mos:AXE82_09330 | -
rxn32758_c: Thioredoxin Reductase (Nadph) | NADPH + H+ + trdox <-> NADP + trdrd | cytosol | 1.6.4.5, 1.8.1.9 | ipo:Ilyop_2474 or mos:AXE82_09105 or lbm:DS830_04655 or msal:DSM43276_02439 or sali:L593_11230 | -
rxn28376_c: Cytidylate Kinase | ATP + H+ + dCMP <-> ADP + dCDP | cytosol | 2.7.4.14, 2.7.4.25 | mos:AXE82_10260 | -
rxn38244_c: ODCase | Orotidylic acid + H+ -> CO2 + UMP | cytosol | 4.1.1.23 | mos:AXE82_10280 | -